Pseudomonas_aeruginosa_F63912_SEED_model (liaochen1988/Source_code_for_Pseudomonas_Metabolomics_Paper): Butanoate metabolism
Organism: Pseudomonas aeruginosa
3 reactions and 8 genes.
The model file names no subsystems; reactions are grouped by the subsystem or pathway that their identifiers have in BiGG, VMH, KEGG or MetaCyc, so a group may be only a fragment of its pathway.

1. R Butane 2 3 diol NAD oxidoreductase, EC 1.1.1.4
   NAD + BDOH <=> NADH + H+ + ACTN  (cytosol_0)
   Genes: fig|287.6618.peg.849

2. Acetoin racemase, EC 5.1.2.4
   ACTN <=> (S)-Acetoin  (cytosol_0)
   Genes: fig|287.6618.peg.673

3. Acetoacetate:CoA ligase (AMP-forming), EC 6.2.1.16
   ATP + CoA + Acetoacetate => PPi + AMP + H+ + Acetoacetyl-CoA  (cytosol_0)
   Genes: fig|287.6618.peg.3371 or ((fig|287.6618.peg.1180 or fig|287.6618.peg.1753 or fig|287.6618.peg.3776 or fig|287.6618.peg.1752) and fig|287.6618.peg.2678)